Fischerella-sp-NIES-3754 (paromita98/RECONSTRUCTION-OF-GENOME-SCALE-METABOLIC-MODEL), a genome-scale metabolic model of an organism or community that the file does not name: subsystems with one or two reactions (part 5 of 5)

- H+ + NADPH + Divinyl chlorophyllide a => NADP + Chlorophyllide in the cytosol. chlorophyllide-a:NADP+ oxidoreductase (EC 1.3.1.75), encoded by NZ_AP017305_1_3531330_3532202.
- H+ + NADPH + Divinylprotochlorophyllide => NADP + Protochlorophyllide in the cytosol. chlorophyllide-a:NADP+ oxidoreductase (EC 1.3.1.75), encoded by NZ_AP017305_1_3531330_3532202.
Subsystem: bacteriochlorophyll e biosynthesis

- H+ + Phytyl diphosphate + Chlorophyllide <=> PPi + Chlorophyll a in the cytosol. chlorophyllide-a:phytyl-diphosphate phytyltransferase (EC 2.5.1.62), encoded by NZ_AP017305_1_2495742_2496680.
- Phytyl diphosphate + Chlorophyllide b <=> PPi + H+ + Chlorophyll b in the cytosol. chlorophyllide-b:phytyl-diphosphate phytyltransferase (EC 2.5.1.62), encoded by NZ_AP017305_1_2495742_2496680.
Subsystem: chlorophyll cycle

- H+ + Phytyl diphosphate + Chlorophyllide <=> PPi + Chlorophyll a in the cytosol. chlorophyllide-a:phytyl-diphosphate phytyltransferase (EC 2.5.1.62), encoded by NZ_AP017305_1_2495742_2496680.
- Phytyl diphosphate + Chlorophyllide b <=> PPi + H+ + Chlorophyll b in the cytosol. chlorophyllide-b:phytyl-diphosphate phytyltransferase (EC 2.5.1.62), encoded by NZ_AP017305_1_2495742_2496680.
Subsystem: chlorophyll a biosynthesis III

- H+ + Phytyl diphosphate + Chlorophyllide <=> PPi + Chlorophyll a in the cytosol. chlorophyllide-a:phytyl-diphosphate phytyltransferase (EC 2.5.1.62), encoded by NZ_AP017305_1_2495742_2496680.
- Phytyl diphosphate + Chlorophyllide b <=> PPi + H+ + Chlorophyll b in the cytosol. chlorophyllide-b:phytyl-diphosphate phytyltransferase (EC 2.5.1.62), encoded by NZ_AP017305_1_2495742_2496680.
Subsystem: chlorophyll a2 biosynthesis

- H+ + Phytyl diphosphate + Chlorophyllide <=> PPi + Chlorophyll a in the cytosol. chlorophyllide-a:phytyl-diphosphate phytyltransferase (EC 2.5.1.62), encoded by NZ_AP017305_1_2495742_2496680.
- Phytyl diphosphate + Chlorophyllide b <=> PPi + H+ + Chlorophyll b in the cytosol. chlorophyllide-b:phytyl-diphosphate phytyltransferase (EC 2.5.1.62), encoded by NZ_AP017305_1_2495742_2496680.
Subsystem: chlorophyll b2 biosynthesis

- H+ + O2 + NADPH + Taxa-4(20),11(12)-dien-5alpha-ol => H2O + NADP + Taxa-4(20),11(12)-dien-5alpha,13alpha-diol in the cytosol. Taxa-4(20),11-dien-5alpha-ol,NADPH:oxygen oxidoreductase (13alpha-hyroxylating) (EC 1.14.14.106, 1.14.13.77), encoded by NZ_AP017305_1_4520743_4522032.
Subsystem: taxol biosynthesis

- Violaxanthin <=> Neoxanthin in the cytosol. violaxanthin-neoxanthin isomerase (epoxide-opening) (EC 5.3.99.9), no gene assigned.
- 9'-cis-Neoxanthin <=> 9-cis-Violaxanthin in the cytosol. violaxanthin-neoxanthin isomerase (epoxide-opening) (EC 5.3.99.9), no gene assigned.
Subsystem: neoxanthin biosynthesis

- H2O + NAD + Sulfoacetaldehyde <=> 2 H+ + NADH + Sulfoacetate in the cytosol. sulfoacetaldehyde:NAD+ oxidoreductase (EC 1.2.1.73), encoded by NZ_AP017305_1_5583304_5581871.
Subsystem: sulfoacetaldehyde degradation II

- S-Adenosyl-L-methionine + gamma-Tocopherol => H+ + S-Adenosyl-homocysteine + Vitamin E in the cytosol. S-adenosyl-L-methionine:gamma-tocopherol 5-O-methyltransferase (EC 2.1.1.95), encoded by NZ_AP017305_1_1892397_1893086.
- S-Adenosyl-L-methionine + delta-Tocopherol => H+ + S-Adenosyl-homocysteine + beta-Tocopherol in the cytosol. S-adenosyl-L-methionine:delta-tocopherol 5-O-methyltransferase (EC 2.1.1.95), encoded by NZ_AP017305_1_1892397_1893086.
Subsystem: vitamin E biosynthesis (tocopherols)

- S-Adenosyl-L-methionine + gamma-Tocopherol => H+ + S-Adenosyl-homocysteine + Vitamin E in the cytosol. S-adenosyl-L-methionine:gamma-tocopherol 5-O-methyltransferase (EC 2.1.1.95), encoded by NZ_AP017305_1_1892397_1893086.
- S-Adenosyl-L-methionine + delta-Tocopherol => H+ + S-Adenosyl-homocysteine + beta-Tocopherol in the cytosol. S-adenosyl-L-methionine:delta-tocopherol 5-O-methyltransferase (EC 2.1.1.95), encoded by NZ_AP017305_1_1892397_1893086.
Subsystem: vitamin E biosynthesis (tocotrienols)

- Isopentenyldiphosphate + Farnesylfarnesylgeraniol => PPi + H+ + Solanesyl diphosphate in the cytosol. (E)-octaprenyl-diphosphate:isopentenyl-diphosphate octaprenyltranstransferase (EC 2.5.1.84), no gene assigned.
- 7 Isopentenyldiphosphate + Geranyldiphosphate => 7 PPi + 7 H+ + Solanesyl diphosphate in the cytosol. geranyl-diphosphate:isopentenyl-diphosphate transtransferase (adding 7 isopentenyl units) (EC 2.5.1.84), no gene assigned.
Subsystem: nonaprenyl diphosphate biosynthesis I

- Isopentenyldiphosphate + Farnesylfarnesylgeraniol => PPi + H+ + Solanesyl diphosphate in the cytosol. (E)-octaprenyl-diphosphate:isopentenyl-diphosphate octaprenyltranstransferase (EC 2.5.1.84), no gene assigned.
- 5 Isopentenyldiphosphate + Geranylgeranyl diphosphate => 5 PPi + 5 H+ + Solanesyl diphosphate in the cytosol. geranylgeranyl-diphosphate:isopentenyl-diphosphate transtransferase (adding 5 isopentenyl units) (EC 2.5.1.85), no gene assigned.
Subsystem: nonaprenyl diphosphate biosynthesis II

- 2 H+ + Carbamate <=> CO2 + NH3 in the cytosol. carbamate hydro-lyase (EC 4.2.1.104), no gene assigned.
- H+ + NADPH + 3-Oxopropanoate => NADP + Hydracrylic acid in the cytosol. 3-hydroxypropionate:NADP+ oxidoreductase (EC 1.1.1.298), encoded by NZ_AP017305_1_2848378_2849109.
Subsystem: uracil degradation III

- Supraene => Diploptene in the cytosol. squalene mutase (cyclizing) (EC 5.4.99.17), encoded by NZ_AP017305_1_3082590_3084425.
- H2O + Supraene => 22-Hopanol in the cytosol. squalene mutase (cyclizing) (EC 4.2.1.129), encoded by NZ_AP017305_1_3082590_3084425.
Subsystem: diploterol and cycloartenol biosynthesis

- Supraene => Diploptene in the cytosol. squalene mutase (cyclizing) (EC 5.4.99.17), encoded by NZ_AP017305_1_3082590_3084425.
- H2O + Supraene => 22-Hopanol in the cytosol. squalene mutase (cyclizing) (EC 4.2.1.129), encoded by NZ_AP017305_1_3082590_3084425.
Subsystem: hopanoid biosynthesis (bacteria)

- O2 + 1,2-dihydroxy-3-keto-5-methylthiopentene => H+ + Formate + CO + 3-Methylthiopropionate in the cytosol. 1,2-dihydroxy-5-(methylthio)pent-1-en-3-one:oxygen oxidoreductase (formate- and CO-forming) (EC 1.13.11.53), no gene assigned.
Subsystem: 3-methylthiopropanoate biosynthesis

- Acetyl-CoA + carboxybiotin => Malonyl-CoA + BIOT in the cytosol. Acetyl-CoA carbon-dioxide ligase (EC 2.1.3.15), encoded by NZ_AP017305_1_4002499_4003344 and NZ_AP017305_1_695781_696740.
- Acetyl-CoA + Carboxybiotin-carboxyl-carrier protein => Malonyl-CoA + Holo-[carboxylase] in the cytosol. Acetyl-CoA:carbon-dioxide ligase (ADP-forming) (EC 2.1.3.15), encoded by NZ_AP017305_1_4002499_4003344 and NZ_AP017305_1_695781_696740.
Subsystem: candicidin biosynthesis

- Malonyl-CoA + ACP => CoA + Malonyl-acyl-carrierprotein- in the cytosol. Malonyl-CoA:[acyl-carrier-protein] S-malonyltransferase (EC 2.3.1.39), no gene assigned.
Subsystem: fatty acid biosynthesis (plant mitochondria)

- Malonyl-CoA + ACP => CoA + Malonyl-acyl-carrierprotein- in the cytosol. Malonyl-CoA:[acyl-carrier-protein] S-malonyltransferase (EC 2.3.1.39), no gene assigned.
Subsystem: mupirocin biosynthesis

- Malonyl-CoA + ACP => CoA + Malonyl-acyl-carrierprotein- in the cytosol. Malonyl-CoA:[acyl-carrier-protein] S-malonyltransferase (EC 2.3.1.39), no gene assigned.
Subsystem: bryostatin biosynthesis

- Malonyl-CoA + ACP => CoA + Malonyl-acyl-carrierprotein- in the cytosol. Malonyl-CoA:[acyl-carrier-protein] S-malonyltransferase (EC 2.3.1.39), no gene assigned.
Subsystem: pederin biosynthesis

- Malonyl-CoA + ACP => CoA + Malonyl-acyl-carrierprotein- in the cytosol. Malonyl-CoA:[acyl-carrier-protein] S-malonyltransferase (EC 2.3.1.39), no gene assigned.
Subsystem: PWY-8438

- O-Acetyl-L-serine + H2S2O3 + trdrd => H+ + Acetate + Sulfite + L-Cysteine + trdox in the cytosol. O3-acetyl-L-serine:thiosulfate 2-amino-2-carboxyethyltransferase (reducing, L-cysteine-forming) (EC 2.5.1.47), encoded by NZ_AP017305_1_3007433_3006501 or NZ_AP017305_1_563654_564577.
Subsystem: L-homocysteine biosynthesis

- 2 H+ + 2-Oxoglutarate + L-Glutamine + 2 Reducedferredoxin => 2 L-Glutamate + 2 Oxidizedferredoxin in the cytosol. L-Glutamate:ferredoxin oxidoreductase (transaminating) (EC 1.4.7.1), encoded by NZ_AP017305_1_208326_212876.
Subsystem: L-glutamate biosynthesis V

- NAD + H2 <=> H+ + NADH in the cytosol. Hydrogen:NAD+ oxidoreductase (EC 1.12.1.2), encoded by NZ_AP017305_1_1762082_1760646 and NZ_AP017305_1_4293655_4295205.
Subsystem: hydrogen oxidation II (aerobic, NAD)

- NAD + H2 <=> H+ + NADH in the cytosol. Hydrogen:NAD+ oxidoreductase (EC 1.12.1.2), encoded by NZ_AP017305_1_1762082_1760646 and NZ_AP017305_1_4293655_4295205.
Subsystem: hydrogen production II

- 8 H+ + Nitrite + 6 Reducedferredoxin => 2 H2O + NH3 + 6 Oxidizedferredoxin in the cytosol. Ammonia:ferredoxin oxidoreductase (EC 1.7.7.1), encoded by NZ_AP017305_1_117138_115792 or NZ_AP017305_1_2947478_2945901.
Subsystem: nitrate reduction VI (assimilatory)

- H+ + CO2 + Acetyl-CoA + 2 Reducedferredoxin <=> Pyruvate + CoA + 2 Oxidizedferredoxin in the cytosol. pyruvate ferredoxin oxidoreductase (EC 1.2.7.1), no gene assigned.
Subsystem: reductive monocarboxylic acid cycle

- H+ + CO2 + Acetyl-CoA + 2 Reducedferredoxin <=> Pyruvate + CoA + 2 Oxidizedferredoxin in the cytosol. pyruvate ferredoxin oxidoreductase (EC 1.2.7.1), no gene assigned.
Subsystem: PWY-8275

- H+ + CO2 + Acetyl-CoA + 2 Reducedferredoxin <=> Pyruvate + CoA + 2 Oxidizedferredoxin in the cytosol. pyruvate ferredoxin oxidoreductase (EC 1.2.7.1), no gene assigned.
Subsystem: PYR-ACCOA-FROX

- H+ + NADH + Q => NAD + QH2 in the cytosol. NADH:ubiquinone oxidoreductase (EC 1.6.5.9), encoded by (NZ_AP017305_1_1422568_1421348 or NZ_AP017305_1_3721052_3722206 or NZ_AP017305_1_4397367_4396132 or NZ_AP017305_1_58048_59544) and NZ_AP017305_1_3435834_3434923 and NZ_AP017305_1_4293958_4295202 and NZ_AP017305_1_55696_57768.
Subsystem: NADH to cytochrome bo oxidase electron transfer II

- H+ + NADH + Q => NAD + QH2 in the cytosol. NADH:ubiquinone oxidoreductase (EC 1.6.5.9), encoded by (NZ_AP017305_1_1422568_1421348 or NZ_AP017305_1_3721052_3722206 or NZ_AP017305_1_4397367_4396132 or NZ_AP017305_1_58048_59544) and NZ_AP017305_1_3435834_3434923 and NZ_AP017305_1_4293958_4295202 and NZ_AP017305_1_55696_57768.
Subsystem: NADH to cytochrome bd oxidase electron transfer II

- H+ + NADH + Q => NAD + QH2 in the cytosol. NADH:ubiquinone oxidoreductase (EC 1.6.5.9), encoded by (NZ_AP017305_1_1422568_1421348 or NZ_AP017305_1_3721052_3722206 or NZ_AP017305_1_4397367_4396132 or NZ_AP017305_1_58048_59544) and NZ_AP017305_1_3435834_3434923 and NZ_AP017305_1_4293958_4295202 and NZ_AP017305_1_55696_57768.
Subsystem: nitrate reduction VIIIb (dissimilatory)

- H+ + NADH + Q => NAD + QH2 in the cytosol. NADH:ubiquinone oxidoreductase (EC 1.6.5.9), encoded by (NZ_AP017305_1_1422568_1421348 or NZ_AP017305_1_3721052_3722206 or NZ_AP017305_1_4397367_4396132 or NZ_AP017305_1_58048_59544) and NZ_AP017305_1_3435834_3434923 and NZ_AP017305_1_4293958_4295202 and NZ_AP017305_1_55696_57768.
Subsystem: menaquinol-4 biosynthesis II

- 2 H+ + O2 + strcoa + 2 Ferrocytochrome b5 => 2 H2O + Oleoyl-CoA + 2 Ferricytochrome b5 in the cytosol. MGDG specific palmitate delta-7 desaturase  [SP:A8J015_CHLRE] (EC 1.14.19.1), encoded by NZ_AP017305_1_1755243_1754449 or NZ_AP017305_1_4361631_4360933.
Subsystem: palmitoleate biosynthesis IV (fungi and animals)

- 2 H+ + O2 + strcoa + 2 Ferrocytochrome b5 => 2 H2O + Oleoyl-CoA + 2 Ferricytochrome b5 in the cytosol. MGDG specific palmitate delta-7 desaturase  [SP:A8J015_CHLRE] (EC 1.14.19.1), encoded by NZ_AP017305_1_1755243_1754449 or NZ_AP017305_1_4361631_4360933.
Subsystem: sorgoleone biosynthesis

- H2O + Cyclomaltodextrin <=> Maltodextrin in the cytosol. Cyclomaltodextrin dextrin-hydrolase (decyclizing) (EC 3.2.1.54, 3.2.1.12, 3.2.1.13), encoded by NZ_AP017305_1_2616581_2615295.
Subsystem: starch degradation IV

- ATP + L-Serine + tRNA(Ser) <=> PPi + 2 H+ + AMP + L-Seryl-tRNA(Ser) in the cytosol. L-Serine:tRNA(Ser) ligase (AMP-forming) (EC 6.1.1.11), encoded by NZ_AP017305_1_4315683_4314406.
Subsystem: L-selenocysteine biosynthesis I (bacteria)

- ATP + L-Serine + tRNA(Ser) <=> PPi + 2 H+ + AMP + L-Seryl-tRNA(Ser) in the cytosol. L-Serine:tRNA(Ser) ligase (AMP-forming) (EC 6.1.1.11), encoded by NZ_AP017305_1_4315683_4314406.
Subsystem: L-selenocysteine biosynthesis II (archaea and eukaryotes)

- Base Q + tRNA guanine <=> H+ + Guanine + tRNA queuine in the cytosol. tRNA-guanine:queuine tRNA-ribosyltransferase (EC 2.4.2.29), encoded by NZ_AP017305_1_4838363_4837287.
Subsystem: queuosine biosynthesis

- Base Q + tRNA guanine <=> H+ + Guanine + tRNA queuine in the cytosol. tRNA-guanine:queuine tRNA-ribosyltransferase (EC 2.4.2.29), encoded by NZ_AP017305_1_4838363_4837287.
Subsystem: queuosine biosynthesis III (queuosine salvage)

- GSH + [Glu(-Cys)]n-Gly <=> Glycine + [Glu(-Cys)]n+1-Gly in the cytosol. Glutathione:poly(4-glutamyl-cysteinyl)glycine 4-glutamylcysteinyltransferase (EC 2.3.2.15), no gene assigned.
Subsystem: phytochelatins biosynthesis

- O2 + ATP + Photinus luciferin => PPi + 2 H+ + CO2 + AMP + Oxidized Photinus luciferin + hn in the cytosol. Photinus-luciferin:oxygen 4-oxidoreductase(decarboxylating,ATP-hydrolysing) (EC 1.13.12.7), encoded by NZ_AP017305_1_2113994_2120011.
Subsystem: firefly bioluminescence

- UDP-galactose + MGDG <=> UDP + DGDG in the cytosol. rxn06700 (EC 2.4.1.241), encoded by NZ_AP017305_1_5077936_5076797.
Subsystem: galactolipid biosynthesis I

- UDP-galactose + MGDG <=> UDP + DGDG in the cytosol. rxn06700 (EC 2.4.1.241), encoded by NZ_AP017305_1_5077936_5076797.
Subsystem: galactolipid biosynthesis II

- UDP-galactose + MGDG <=> UDP + DGDG in the cytosol. rxn06700 (EC 2.4.1.241), encoded by NZ_AP017305_1_5077936_5076797.
Subsystem: gala-series glycosphingolipids biosynthesis

- 16 H2O + 16 ATP + 8 Reducedferredoxin + N2 => 16 Phosphate + 6 H+ + 2 NH3 + 16 ADP + 8 Oxidizedferredoxin + H2 in the cytosol. reduced ferredoxin:dinitrogen oxidoreductase (ATP-hydrolysing) (EC 1.18.6.1), encoded by (NZ_AP017305_1_2796458_2797891 or NZ_AP017305_1_2800358_2801638) and (NZ_AP017305_1_2798076_2799608 or NZ_AP017305_1_2801752_2803059).
- 8 H2O + 8 ATP + 4 Reducedferredoxin + Ethyne => 8 Phosphate + 4 H+ + 8 ADP + 4 Oxidizedferredoxin + H2 + Ethylene in the cytosol. reduced ferredoxin:acetylene oxidoreductase (ATP-hydrolysing) (EC 1.18.6.1), encoded by (NZ_AP017305_1_2796458_2797891 or NZ_AP017305_1_2800358_2801638) and (NZ_AP017305_1_2798076_2799608 or NZ_AP017305_1_2801752_2803059).
Subsystem: nitrogen fixation I (ferredoxin)

- 16 H2O + 16 ATP + N2 + 4 Reduced flavodoxin => 16 Phosphate + 18 H+ + 2 NH3 + 16 ADP + H2 + 4 Oxidized flavodoxin in the cytosol. Reduced flavodoxin:dinitrogen oxidoreductase (ATP-hydrolysing) (EC 1.19.6.1), encoded by (NZ_AP017305_1_2796458_2797891 or NZ_AP017305_1_2800382_2801647) and NZ_AP017305_1_2798073_2799608.
Subsystem: nitrogen fixation II (flavodoxin)

- H2O + Atrazine <=> H+ + Cl- + Hydroxyatrazine in the cytosol. Atrazine chlorohydrolase (EC 3.8.1.8), no gene assigned.
Subsystem: atrazine degradation III

- H+ + Acetyl-CoA + H4MPT => CoA + CO + 5-Methyl-H4MPT in the cytosol. carbon monoxide dehydrogenase/acetyl-CoA synthase (CODH/ACS) (EC 1.2.7.4), no gene assigned.
- H2O + CO + 2 Oxidizedferredoxin <=> 3 H+ + CO2 + 2 Reducedferredoxin in the cytosol. carbon-monoxide,water:ferredoxin oxidoreductase (EC 1.2.7.4), no gene assigned.
Subsystem: hydrogen production VI

- 18 H+ + 11 NADPH + S-Adenosyl-L-methionine + Acetyl-CoA + 8 Malonyl-CoA => 6 H2O + 8 CO2 + 11 NADP + 9 CoA + S-Adenosyl-homocysteine + Dihydromonacolin L in the cytosol. acyl-CoA:malonyl-CoA C-acyltransferase (decarboxylating, oxoacyl- and enoyl-reducing, thioester-hydrolysing) (EC 2.3.1.161), encoded by NZ_AP017305_1_2100619_2103834 or NZ_AP017305_1_2109151_2112522 or NZ_AP017305_1_2114000_2120422 or NZ_AP017305_1_2117219_2120425 or NZ_AP017305_1_2127008_2130166 or NZ_AP017305_1_2147647_2150895.
Subsystem: lovastatin biosynthesis

- Farnesyldiphosphate <=> PPi + H+ + (+)-Germacrene A in the cytosol. 2-trans,6-trans-farnesyl-diphosphate diphosphate-lyase (germacrene-A-forming) (EC 4.2.3.23), encoded by NZ_AP017305_1_4340255_4339293.
Subsystem: germacrene biosynthesis

- Farnesyldiphosphate <=> PPi + H+ + (+)-Germacrene A in the cytosol. 2-trans,6-trans-farnesyl-diphosphate diphosphate-lyase (germacrene-A-forming) (EC 4.2.3.23), encoded by NZ_AP017305_1_4340255_4339293.
Subsystem: costunolide biosynthesis

- Farnesyldiphosphate <=> PPi + H+ + (+)-Germacrene A in the cytosol. 2-trans,6-trans-farnesyl-diphosphate diphosphate-lyase (germacrene-A-forming) (EC 4.2.3.23), encoded by NZ_AP017305_1_4340255_4339293.
Subsystem: delta-guaiene biosynthesis

- Octanoyl-ACP + Apoprotein => H+ + ACP + Protein N6-(octanoyl)lysine in the cytosol. octanoyl-[acp]:protein N6-octanoyltransferase (EC 2.3.1.181), no gene assigned.
Subsystem: PWY0-501-1

- Octanoyl-ACP + Apoprotein => H+ + ACP + Protein N6-(octanoyl)lysine in the cytosol. octanoyl-[acp]:protein N6-octanoyltransferase (EC 2.3.1.181), no gene assigned.
Subsystem: lipoate biosynthesis and incorporation I

- Octanoyl-ACP + Apoprotein => H+ + ACP + Protein N6-(octanoyl)lysine in the cytosol. octanoyl-[acp]:protein N6-octanoyltransferase (EC 2.3.1.181), no gene assigned.
Subsystem: lipoate biosynthesis and incorporation III (Bacillus)

- Octanoyl-ACP + Apoprotein => H+ + ACP + Protein N6-(octanoyl)lysine in the cytosol. octanoyl-[acp]:protein N6-octanoyltransferase (EC 2.3.1.181), no gene assigned.
Subsystem: lipoate biosynthesis and incorporation (yeast)

- Farnesyldiphosphate <=> PPi + H+ + epi-Isozizaene in the cytosol. (2E,6E)-farnesyl-diphosphate diphosphate-lyase [(+)-epi-isozizaene-forming] (EC 4.2.3.37), no gene assigned.
Subsystem: albaflavenone biosynthesis

- branching glycogen => Glycogen in the cytosol. 1,4-alpha-glucan branching enzyme (glycogen -> bglycogen) (EC 2.4.1.18), encoded by NZ_AP017305_1_658575_656341.
- Amylose <=> Glycogen in the cytosol. 1,4-alpha-glucan branching enzyme (EC 2.4.1.18), encoded by NZ_AP017305_1_658575_656341.
Subsystem: glycogen biosynthesis II (from UDP-D-Glucose)

- ATP + Glycerate => H+ + ADP + 2-Phospho-D-glycerate in the cytosol. ATP:(R)-glycerate 2-phosphotransferase (EC 2.7.1.165), no gene assigned.
Subsystem: 2-O-alpha-mannosyl-D-glycerate degradation

- Farnesyldiphosphate + 5 Isopentenyldiphosphate => 5 PPi + 5 H+ + Farnesylfarnesylgeraniol in the cytosol. (2E,6E)-farnesyl-diphosphate:isopentenyl-diphosphate farnesyltranstransferase (adding 5 isopentenyl units) (EC 2.5.1.90), no gene assigned.
Subsystem: octaprenyl diphosphate biosynthesis

- H2O + Pyruvate + Ubiquinone-8 => CO2 + Acetate + Ubiquinol-8 in the cytosol. pyruvic (cytochrome b1) dehydrogenase (EC 1.2.5.1, 1.2.2.2), encoded by NZ_AP017305_1_3152831_3154573.
Subsystem: pyruvate to cytochrome bo oxidase electron transfer

- H2O + Pyruvate + Ubiquinone-8 => CO2 + Acetate + Ubiquinol-8 in the cytosol. pyruvic (cytochrome b1) dehydrogenase (EC 1.2.5.1, 1.2.2.2), encoded by NZ_AP017305_1_3152831_3154573.
Subsystem: pyruvate to cytochrome bd oxidase electron transfer

- NAD + CoA + ACTN => H+ + NADH + Acetyl-CoA + Acetaldehyde in the cytosol. acetyl-CoA:acetoin O-acetyltransferase (EC 2.3.1.190), encoded by NZ_AP017305_1_4515813_4516844.
Subsystem: acetoin degradation

- Farnesyldiphosphate + 7 Isopentenyldiphosphate => 7 PPi + 7 H+ + all trans Decaprenyl diphosphate in the cytosol. (2E,6E)-farnesyl-diphosphate:isopentenyl-diphosphate farnesyltranstransferase (adding 7 isopentenyl units) (EC 2.5.1.91), no gene assigned.
Subsystem: all-trans-decaprenyl diphosphate biosynthesis

- Farnesyldiphosphate + 7 Isopentenyldiphosphate => 7 PPi + 7 H+ + all trans Decaprenyl diphosphate in the cytosol. (2E,6E)-farnesyl-diphosphate:isopentenyl-diphosphate farnesyltranstransferase (adding 7 isopentenyl units) (EC 2.5.1.91), no gene assigned.
Subsystem: ubiquinol-10 biosynthesis (eukaryotic)

- H2O + maltooligosyltrehalose => TRHL + Maltopentaose in the cytosol. maltooligosyltrehalose trehalohydrolase (EC 3.2.1.141), encoded by NZ_AP017305_1_5041825_5043459.
- H2O + Glycogen => Maltose + Amylotriose in the extracellular space. debranching enzyme, glycogen α-1,6-glucanohydrolase (EC 3.2.1.68), encoded by NZ_AP017305_1_5039339_5041414.
Subsystem: trehalose biosynthesis V

- H+ + L-Malate => CO2 + L-Lactate in the cytosol. malolactic enzyme (EC 4.1.1.101), encoded by NZ_AP017305_1_3159611_3160846.
Subsystem: L-malate degradation I

- Farnesyldiphosphate + 3 Isopentenyldiphosphate => 3 PPi + 3 H+ + all-trans-Hexaprenyl diphosphate in the cytosol. (2E,6E)-farnesyl-diphosphate:isopentenyl-diphosphate farnesyltranstransferase (adding 3 isopentenyl units) (EC 2.5.1.83), no gene assigned.
Subsystem: hexaprenyl diphosphate biosynthesis

- Farnesyldiphosphate => PPi + H+ + beta-Farnesene in the cytosol. (2E,6E)-farnesyl-diphosphate diphosphate-lyase [(E)-beta-farnesene-forming] (EC 4.2.3.47), encoded by NZ_AP017305_1_1535135_1533849.
Subsystem: farnesene biosynthesis

- L-Methionine + 2-Oxo acid <=> H+ + 4-methylthio 2-oxobutyrate + L-Amino acid in the cytosol. L-methionine:2-oxo-acid aminotransferase (EC 2.6.1.88), no gene assigned.
Subsystem: L-homomethionine biosynthesis

- L-Methionine + 2-Oxo acid <=> H+ + 4-methylthio 2-oxobutyrate + L-Amino acid in the cytosol. L-methionine:2-oxo-acid aminotransferase (EC 2.6.1.88), no gene assigned.
Subsystem: dimethylsulfoniopropanoate biosynthesis III (algae and phytoplankton)

- 2-Oxoglutarate + (2S,4R)-2-amino-4-hydroxypentanedioate <=> L-Glutamate + (2R)-2-hydroxy-4-oxopentanedioate in the cytosol. L-erythro-4-Hydroxyglutamate:2-oxoglutarate aminotransferase (EC 2.6.1.1), encoded by NZ_AP017305_1_3475754_3476911.
- (2R)-2-hydroxy-4-oxopentanedioate <=> Pyruvate + Glyoxalate in the cytosol. D-4-Hydroxy-2-oxoglutarate glyoxylate-lyase (EC 4.1.2.55, 4.1.2.14), no gene assigned.
Subsystem: trans-4-hydroxy-L-proline degradation I

- NAD + D-mannitol-1-phosphate <=> H+ + NADH + 6-O-phosphonato-beta-D-fructofuranose in the cytosol. D-Mannitol-1-phosphate:NAD+ 5-oxidoreductase (EC 1.1.1.140), no gene assigned.
Subsystem: mannitol degradation I

- H+ + L-methylmalonyl-CoA => CO2 + Propionyl-CoA in the cytosol. methylmalonyl-CoA carboxy-lyase (EC 4.1.1.9), encoded by NZ_AP017305_1_521548_522762.
Subsystem: conversion of succinate to propanoate

- 3 H+ + NADH + 2 Reducedferredoxin => NAD + 2 Oxidizedferredoxin + 2 H2 in the cytosol. electron bifurcating hydrogenase (NAD, ferredoxin) (EC 1.12.1.4), encoded by NZ_AP017305_1_4293655_4295205.
Subsystem: hydrogen production I

- 2 H2O [cytosol] + 4 H+ [cytosol] + hn [cytosol] + 2 (all-E)-2,3-dimethyl-5-(3,7,11,15,19,23,27,31,35-nonamethyl-2,6,10,14,18,22,26,30,34-hexatricontanonaenyl)-2,5-cyclohexadiene-1-4-dione [cytosol] => O2 [cytosol] + 4 H+ [extracellular space] + 2 (all-E)-2,3-dimethyl-5-(3,7,11,15,19,23,27,31,35-nonamethyl-2,6,10,14,18,22,26,30,34-hexatricontanonaenyl)-1,4-benzenediol [cytosol]. H2O:plastoquinone reductase (light-dependent) (EC 1.10.3.9), encoded by NZ_AP017305_1_1739977_1741029 or NZ_AP017305_1_2641179_2642246 or NZ_AP017305_1_2700305_2701345 or NZ_AP017305_1_2701388_2702461 or NZ_AP017305_1_2707354_2708409 or NZ_AP017305_1_3056830_3055757 or NZ_AP017305_1_5103531_5104604 or NZ_AP017305_1_5106316_5107389 or NZ_AP017305_1_5516844_5517896 or NZ_AP017305_1_5624034_5625107.
- 2 H2O + 4 H+ + 4 hn + 2 Plastoquinone A => O2 + 2 plastoquinol A in the cytosol. photosystem II (EC 1.10.3.9), encoded by NZ_AP017305_1_1739977_1741029 or NZ_AP017305_1_2641179_2642246 or NZ_AP017305_1_2700305_2701345 or NZ_AP017305_1_2701388_2702461 or NZ_AP017305_1_2707354_2708409 or NZ_AP017305_1_3056830_3055757 or NZ_AP017305_1_5103531_5104604 or NZ_AP017305_1_5106316_5107389 or NZ_AP017305_1_5516844_5517896 or NZ_AP017305_1_5624034_5625107.
Subsystem: protective electron sinks in the thylakoid membrane (PSII to PTOX)

- H2O + ADP ribose 1''-phosphate => Phosphate + ADPribose in the cytosol. ADP-ribose 1''-phosphate phosphohydrolase (EC 3.1.3.84), no gene assigned.
Subsystem: tRNA splicing I

- L-Cysteine + a [ThiI sulfur-carrier protein]-L-cysteine => L-Alanine + a ThiI persulfide in the cytosol. RXN-9787 (EC 2.8.1.7), encoded by NZ_AP017305_1_147636_148766 or NZ_AP017305_1_2792998_2794131 or NZ_AP017305_1_2902841_2903971 or NZ_AP017305_1_4505123_4506310 or NZ_AP017305_1_4788247_4787030.
- 2 Reducedferredoxin + a ThiI persulfide + Adenylated-ThiS-Proteins => AMP + 2 Oxidizedferredoxin + a [ThiI sulfur-carrier protein]-L-cysteine + C-terminal Gly-NH-CH(2)-C(O)SH residue in the cytosol. RXN-9788 (EC 2.8.1.7), encoded by NZ_AP017305_1_147636_148766 or NZ_AP017305_1_2792998_2794131 or NZ_AP017305_1_2902841_2903971 or NZ_AP017305_1_4505123_4506310 or NZ_AP017305_1_4788247_4787030.
Subsystem: L-alanine biosynthesis III

- L-Cysteine + a [ThiI sulfur-carrier protein]-L-cysteine => L-Alanine + a ThiI persulfide in the cytosol. RXN-9787 (EC 2.8.1.7), encoded by NZ_AP017305_1_147636_148766 or NZ_AP017305_1_2792998_2794131 or NZ_AP017305_1_2902841_2903971 or NZ_AP017305_1_4505123_4506310 or NZ_AP017305_1_4788247_4787030.
- 2 Reducedferredoxin + a ThiI persulfide + Adenylated-ThiS-Proteins => AMP + 2 Oxidizedferredoxin + a [ThiI sulfur-carrier protein]-L-cysteine + C-terminal Gly-NH-CH(2)-C(O)SH residue in the cytosol. RXN-9788 (EC 2.8.1.7), encoded by NZ_AP017305_1_147636_148766 or NZ_AP017305_1_2792998_2794131 or NZ_AP017305_1_2902841_2903971 or NZ_AP017305_1_4505123_4506310 or NZ_AP017305_1_4788247_4787030.
Subsystem: molybdopterin biosynthesis

- L-Cysteine + a [ThiI sulfur-carrier protein]-L-cysteine => L-Alanine + a ThiI persulfide in the cytosol. RXN-9787 (EC 2.8.1.7), encoded by NZ_AP017305_1_147636_148766 or NZ_AP017305_1_2792998_2794131 or NZ_AP017305_1_2902841_2903971 or NZ_AP017305_1_4505123_4506310 or NZ_AP017305_1_4788247_4787030.
- 2 Reducedferredoxin + a ThiI persulfide + Adenylated-ThiS-Proteins => AMP + 2 Oxidizedferredoxin + a [ThiI sulfur-carrier protein]-L-cysteine + C-terminal Gly-NH-CH(2)-C(O)SH residue in the cytosol. RXN-9788 (EC 2.8.1.7), encoded by NZ_AP017305_1_147636_148766 or NZ_AP017305_1_2792998_2794131 or NZ_AP017305_1_2902841_2903971 or NZ_AP017305_1_4505123_4506310 or NZ_AP017305_1_4788247_4787030.
Subsystem: [2Fe-2S] iron-sulfur cluster biosynthesis

- L-Cysteine + a [ThiI sulfur-carrier protein]-L-cysteine => L-Alanine + a ThiI persulfide in the cytosol. RXN-9787 (EC 2.8.1.7), encoded by NZ_AP017305_1_147636_148766 or NZ_AP017305_1_2792998_2794131 or NZ_AP017305_1_2902841_2903971 or NZ_AP017305_1_4505123_4506310 or NZ_AP017305_1_4788247_4787030.
- 2 Reducedferredoxin + a ThiI persulfide + Adenylated-ThiS-Proteins => AMP + 2 Oxidizedferredoxin + a [ThiI sulfur-carrier protein]-L-cysteine + C-terminal Gly-NH-CH(2)-C(O)SH residue in the cytosol. RXN-9788 (EC 2.8.1.7), encoded by NZ_AP017305_1_147636_148766 or NZ_AP017305_1_2792998_2794131 or NZ_AP017305_1_2902841_2903971 or NZ_AP017305_1_4505123_4506310 or NZ_AP017305_1_4788247_4787030.
Subsystem: tRNA-uridine 2-thiolation and selenation (bacteria)

- L-Cysteine + a [ThiI sulfur-carrier protein]-L-cysteine => L-Alanine + a ThiI persulfide in the cytosol. RXN-9787 (EC 2.8.1.7), encoded by NZ_AP017305_1_147636_148766 or NZ_AP017305_1_2792998_2794131 or NZ_AP017305_1_2902841_2903971 or NZ_AP017305_1_4505123_4506310 or NZ_AP017305_1_4788247_4787030.
- 2 Reducedferredoxin + a ThiI persulfide + Adenylated-ThiS-Proteins => AMP + 2 Oxidizedferredoxin + a [ThiI sulfur-carrier protein]-L-cysteine + C-terminal Gly-NH-CH(2)-C(O)SH residue in the cytosol. RXN-9788 (EC 2.8.1.7), encoded by NZ_AP017305_1_147636_148766 or NZ_AP017305_1_2792998_2794131 or NZ_AP017305_1_2902841_2903971 or NZ_AP017305_1_4505123_4506310 or NZ_AP017305_1_4788247_4787030.
Subsystem: bis(guanylyl molybdopterin) cofactor sulfurylation

- L-Cysteine + a [ThiI sulfur-carrier protein]-L-cysteine => L-Alanine + a ThiI persulfide in the cytosol. RXN-9787 (EC 2.8.1.7), encoded by NZ_AP017305_1_147636_148766 or NZ_AP017305_1_2792998_2794131 or NZ_AP017305_1_2902841_2903971 or NZ_AP017305_1_4505123_4506310 or NZ_AP017305_1_4788247_4787030.
- 2 Reducedferredoxin + a ThiI persulfide + Adenylated-ThiS-Proteins => AMP + 2 Oxidizedferredoxin + a [ThiI sulfur-carrier protein]-L-cysteine + C-terminal Gly-NH-CH(2)-C(O)SH residue in the cytosol. RXN-9788 (EC 2.8.1.7), encoded by NZ_AP017305_1_147636_148766 or NZ_AP017305_1_2792998_2794131 or NZ_AP017305_1_2902841_2903971 or NZ_AP017305_1_4505123_4506310 or NZ_AP017305_1_4788247_4787030.
Subsystem: cytidylyl molybdenum cofactor sulfurylation

- NADH + S-Adenosyl-L-methionine + AIR => Phosphate + H+ + NH3 + NAD + Formate + L-Methionine + 5'-Deoxyadenosine + 5-hydroxybenzimidazole in the cytosol. 5-hydroxybenzimidazole synthase (EC 4.1.99.23), encoded by NZ_AP017305_1_4341597_4342952.
Subsystem: 5,6-dimethylbenzimidazole biosynthesis II (anaerobic)

- NADH + S-Adenosyl-L-methionine + AIR => Phosphate + H+ + NH3 + NAD + Formate + L-Methionine + 5'-Deoxyadenosine + 5-hydroxybenzimidazole in the cytosol. 5-hydroxybenzimidazole synthase (EC 4.1.99.23), encoded by NZ_AP017305_1_4341597_4342952.
Subsystem: PWY-8095

- NADH + S-Adenosyl-L-methionine + AIR => Phosphate + H+ + NH3 + NAD + Formate + L-Methionine + 5'-Deoxyadenosine + 5-hydroxybenzimidazole in the cytosol. 5-hydroxybenzimidazole synthase (EC 4.1.99.23), encoded by NZ_AP017305_1_4341597_4342952.
Subsystem: PWY-8096

- NADH + S-Adenosyl-L-methionine + AIR => Phosphate + H+ + NH3 + NAD + Formate + L-Methionine + 5'-Deoxyadenosine + 5-hydroxybenzimidazole in the cytosol. 5-hydroxybenzimidazole synthase (EC 4.1.99.23), encoded by NZ_AP017305_1_4341597_4342952.
Subsystem: PWY-8097

- CoM-S-S-CoB + 2 Oxidizedferredoxin + 2 H2 => H+ + CoM + HTP + 2 Reducedferredoxin in the cytosol. H2:CoB-CoM heterodisulfide,ferredoxin reductase (EC 1.8.98.5), encoded by NZ_AP017305_1_1762079_1760643.
Subsystem: coenzyme B/coenzyme M regeneration IV (H2-dependent)

- CoM-S-S-CoB + 2 Oxidizedferredoxin + 2 Reduced coenzyme F420 => H+ + CoM + HTP + 2 Reducedferredoxin + 2 Coenzyme F420 in the cytosol. coenzyme F420:CoB-CoM heterodisulfide,ferredoxin reductase (EC 1.8.98.4), no gene assigned.
Subsystem: coenzyme B/coenzyme M regeneration III (coenzyme F420-dependent)

- 3 H+ + CoM-S-S-CoB + 2 Reducedferredoxin => CoM + HTP + 2 Oxidizedferredoxin in the cytosol. ferredoxin:CoB-CoM heterodisulfide reductase (EC 1.8.7.3), no gene assigned.
Subsystem: coenzyme B/coenzyme M regeneration II (ferredoxin-dependent)

- H+ + 2 Formate + CoM-S-S-CoB + 2 Oxidizedferredoxin => 2 CO2 + CoM + HTP + 2 Reducedferredoxin in the cytosol. formate:CoB-CoM heterodisulfide,ferredoxin reductase (EC 1.8.98.6), encoded by NZ_AP017305_1_2938060_2935838.
Subsystem: coenzyme B/coenzyme M regeneration V (formate-dependent)

- H2O + 1-(6-sulfo-alpha-D-quinovosyl)glycerol => Glycerol + 6-deoxy-6-sulfo-D-glucopyranose in the cytosol. sulfoquinovosidase (EC 3.2.1.199), no gene assigned.
Subsystem: sulfoquinovosyl diacylglycerides and sulfoquinovosyl glycerol degradation